E3R18 (sirno/niche_expansion_data): Inorganic Ion Transport and Metabolism
Organism: an organism or community that the file does not name
32 reactions and 24 genes.
The model file names no subsystems; reactions are grouped by the subsystem or pathway that their identifiers have in BiGG, VMH, KEGG or MetaCyc, so a group may be only a fragment of its pathway.

- Arsenate + 2 Reduced glutathione → Arsenite + Oxidized glutathione + H2O in the cytosol. Arsenate reductase (EC 1.20.4.1), encoded by SEED_fig_6666666_289138_peg_2119.
- Calcium [cytosol] + Sodium [periplasm] ⇌ Sodium [cytosol] + Calcium [periplasm]. Calcium / sodium antiporter (1:1), encoded by SEED_fig_6666666_289138_peg_827.
- H+ [cytosol] + 2 Chloride [periplasm] → 2 Chloride [cytosol] + H+ [periplasm]. Chloride transport out via proton antiport (2:1) (periplasm), encoded by SEED_fig_6666666_289138_peg_2601.
- Co2+ [cytosol] + H+ [periplasm] → H+ [cytosol] + Co2+ [periplasm]. Cobalt (Co+2) transport out via proton antiport (periplasm), encoded by SEED_fig_6666666_289138_peg_646.
- 4 Cu+ + 4 H+ + O2 → 4 Cu2+ + 2 H2O in the periplasm. Cuprous Oxidase (Cu+1) (EC 1.16.3), encoded by SEED_fig_6666666_289138_peg_2177.
- Reduced FMN + Methanesulfonate + O2 → Formaldehyde + FMN + H+ + H2O + Sulfite in the cytosol. FMNH2-dependent monooxygenase (methanesulfonate) (EC 1.14.14.5), no gene assigned.
- Butanesulfonate + Reduced FMN + O2 → Butanal + FMN + H+ + H2O + Sulfite in the cytosol. FMNH2-dependent monooxygenase (butanesulfonate) (EC 1.14.14.5), no gene assigned.
- ATP [cytosol] + H2O [cytosol] + Fe2+ [periplasm] → ADP [cytosol] + Fe2+ [cytosol] + H+ [cytosol] + Phosphate [cytosol]. Iron (II) transport via ABC system (periplasm), encoded by SEED_fig_6666666_289138_peg_1748.
- ATP [cytosol] + H2O [cytosol] + Fe(III)dicitrate [periplasm] → ADP [cytosol] + 2 Citrate [cytosol] + Fe3+ [cytosol] + H+ [cytosol] + Phosphate [cytosol]. Iron transport from ferric-dicitrate via ABC system (periplasm), encoded by SEED_fig_6666666_289138_peg_896.
- ATP [cytosol] + H2O [cytosol] + Fe-enterobactin [periplasm] → ADP [cytosol] + Fe-enterobactin [cytosol] + H+ [cytosol] + Phosphate [cytosol]. Fe-enterobactin transport via ABC system (periplasm) (EC 3.6.3.34), encoded by SEED_fig_6666666_289138_peg_896.
- 2 Fe-enterobactin + Reduced riboflavin → 2 Enterochelin + 2 Fe2+ + 2 H+ + Riboflavin in the cytosol. Fe-enterobactin reduction (Fe(III)-unloading), no gene assigned.
- Enterochelin [periplasm] + H+ [periplasm] → H+ [cytosol] + Enterochelin [extracellular space]. Enterochelin transport (secretion periplasm), encoded by SEED_fig_6666666_289138_peg_1197.
- 4 Fe2+ + 4 H+ + O2 → 4 Fe3+ + 2 H2O in the periplasm. Ferroxidase (EC 1.16.3.1), encoded by SEED_fig_6666666_289138_peg_2177.
- ATP [cytosol] + H2O [cytosol] + Fe3+ [periplasm] → ADP [cytosol] + Fe3+ [cytosol] + H+ [cytosol] + Phosphate [cytosol]. Iron (III) transport via ABC system (periplasm to cytoplasm) (EC 3.6.3.30), encoded by SEED_fig_6666666_289138_peg_2494.
- Reduced riboflavin + 2 Ferrioxamine-B-fe → 2 Fe2+ + 2 H+ + Riboflavin + 2 Ferrioxamine-B in the cytosol. Ferrioxamine Fe III reduction and offloading, no gene assigned.
- ATP [cytosol] + H2O [cytosol] + Magnesium [periplasm] → ADP [cytosol] + H+ [cytosol] + Magnesium [cytosol] + Phosphate [cytosol]. Magnesium (Mg+2) ABC transporter (ubtake, periplasm) (EC 3.6.3.2), encoded by SEED_fig_6666666_289138_peg_2352.
- ATP [cytosol] + H2O [cytosol] + Molybdate [periplasm] → ADP [cytosol] + H+ [cytosol] + Molybdate [cytosol] + Phosphate [cytosol]. Molybdate transport via ABC system (periplasm) (EC 3.6.3.29), encoded by SEED_fig_6666666_289138_peg_2494 or SEED_fig_6666666_289138_peg_591 or SEED_fig_6666666_289138_peg_592.
- Sodium [cytosol] + H+ [periplasm] → H+ [cytosol] + Sodium [periplasm]. Sodium transport out via proton antiport (cytoplasm to periplasm), encoded by SEED_fig_6666666_289138_peg_1292 or SEED_fig_6666666_289138_peg_3178.
- Ammonium [periplasm] ⇌ Ammonium [cytosol]. Ammonia reversible transport (periplasm), encoded by SEED_fig_6666666_289138_peg_3182 (can also be spontaneous).
- Nickel [cytosol] + H+ [periplasm] → H+ [cytosol] + Nickel [periplasm]. Nickle (Ni+2) transport out via proton antiport (periplasm), encoded by SEED_fig_6666666_289138_peg_646.
- H+ [periplasm] + Nitrite [periplasm] ⇌ H+ [cytosol] + Nitrite [cytosol]. Nitrite transport in via proton symport, reversible (periplasm), encoded by SEED_fig_6666666_289138_peg_652.
- O2 [periplasm] ⇌ O2 [cytosol]. O2 transport via diffusion (periplasm), spontaneous (no gene).
- ATP [cytosol] + H2O [cytosol] + Sulfate [periplasm] → ADP [cytosol] + H+ [cytosol] + Phosphate [cytosol] + Sulfate [cytosol]. Sulfate transport via ABC system (periplasm) (EC 3.6.3.25), encoded by SEED_fig_6666666_289138_peg_2494 or SEED_fig_6666666_289138_peg_591.
- ATP [cytosol] + H2O [cytosol] + Thiosulfate [periplasm] → ADP [cytosol] + H+ [cytosol] + Phosphate [cytosol] + Thiosulfate [cytosol]. Thiosulfate transport via ABC system (periplasm) (EC 3.6.3.25), encoded by SEED_fig_6666666_289138_peg_2494.
- Cadmium [cytosol] + H+ [periplasm] → H+ [cytosol] + Cadmium [periplasm]. Cadmium (Cd+2) transport out via proton antiport (periplasm), encoded by SEED_fig_6666666_289138_peg_646.
- Cadmium [periplasm] → Cadmium [cytosol]. Cadmium (+2) transport in via permease (no H+), no gene assigned.
- H+ [periplasm] + Potassium [periplasm] → H+ [cytosol] + Potassium [cytosol]. Potassium transport in via proton symport (periplasm), encoded by SEED_fig_6666666_289138_peg_2840 or (SEED_fig_6666666_289138_peg_1797 and SEED_fig_6666666_289138_peg_620).
- Potassium [cytosol] + H+ [periplasm] → H+ [cytosol] + Potassium [periplasm]. Potassium transport out via proton antiport (periplasm), encoded by SEED_fig_6666666_289138_peg_2746.
- Mn2+ [cytosol] + H+ [periplasm] → H+ [cytosol] + Mn2+ [periplasm]. Manganese (Mn+2) transport out via proton antiport (periplasm), encoded by SEED_fig_6666666_289138_peg_646.
- ATP [cytosol] + H2O [cytosol] + Mn2+ [periplasm] → ADP [cytosol] + H+ [cytosol] + Mn2+ [cytosol] + Phosphate [cytosol]. Manganese Mn2 transport via ABC system periplasm (EC 3.6.3.35), encoded by SEED_fig_6666666_289138_peg_1210 or SEED_fig_6666666_289138_peg_2170 or SEED_fig_6666666_289138_peg_79.
- Zinc [cytosol] + H+ [periplasm] → H+ [cytosol] + Zinc [periplasm]. Zinc (Zn+2) transport out via proton antiport (periplasm), encoded by SEED_fig_6666666_289138_peg_646.
- ATP [cytosol] + H2O [cytosol] + Zinc [periplasm] → ADP [cytosol] + H+ [cytosol] + Phosphate [cytosol] + Zinc [cytosol]. Zinc (Zn+2) transport via ABC system (periplasm) (EC 3.6.3.5), encoded by SEED_fig_6666666_289138_peg_1210 or SEED_fig_6666666_289138_peg_3014.

Genes: SEED_fig_6666666_289138_peg_2119, SEED_fig_6666666_289138_peg_827, SEED_fig_6666666_289138_peg_646, SEED_fig_6666666_289138_peg_2601, SEED_fig_6666666_289138_peg_2177, SEED_fig_6666666_289138_peg_1748, SEED_fig_6666666_289138_peg_2494, SEED_fig_6666666_289138_peg_896, SEED_fig_6666666_289138_peg_1197, SEED_fig_6666666_289138_peg_2840, SEED_fig_6666666_289138_peg_1797, SEED_fig_6666666_289138_peg_620, SEED_fig_6666666_289138_peg_2746, SEED_fig_6666666_289138_peg_2352, SEED_fig_6666666_289138_peg_1210, SEED_fig_6666666_289138_peg_2170, SEED_fig_6666666_289138_peg_79, SEED_fig_6666666_289138_peg_591, SEED_fig_6666666_289138_peg_592, SEED_fig_6666666_289138_peg_1292, SEED_fig_6666666_289138_peg_3178, SEED_fig_6666666_289138_peg_3182, SEED_fig_6666666_289138_peg_652, SEED_fig_6666666_289138_peg_3014